A KEGG organism pathway
Organism: Bacillus mycoides KBAB4 (Prokaryotes > Bacteria > Bacilli > Bacillus)
Genes are placed on KEGG's reference pathway by orthology. The organism may not use every step.

Reaction sequence 1:
1. L-Serine => O-Acetyl-L-serine. L-Serine + Acetyl-CoA <=> O-Acetyl-L-serine + CoA (R00586, EC 2.3.1.30). Catalysed by serine O-acetyltransferase: BcerKBAB4_0083.
2. O-Acetyl-L-serine + Hydrogen sulfide => L-Cysteine. O-Acetyl-L-serine + Hydrogen sulfide <=> L-Cysteine + Acetate (R00897, EC 2.5.1.47). Catalysed by cysteine synthase: BcerKBAB4_1691, BcerKBAB4_0063.

Reaction sequence 2:
1. Sulfate <=> Adenylyl sulfate. ATP + Sulfate <=> Diphosphate + Adenylyl sulfate (R00529, EC 2.7.7.4). Catalysed by sulfate adenylyltransferase: BcerKBAB4_1345.
2. Adenylyl sulfate => 3'-Phosphoadenylyl sulfate. ATP + Adenylyl sulfate <=> ADP + 3'-Phosphoadenylyl sulfate (R00509, EC 2.7.1.25). Catalysed by adenylylsulfate kinase: BcerKBAB4_1346.
3. 3'-Phosphoadenylyl sulfate => Sulfite. Thioredoxin + 3'-Phosphoadenylyl sulfate <=> Thioredoxin disulfide + Sulfite + Adenosine 3',5'-bisphosphate (R02021, EC 1.8.4.8). Catalysed by phosphoadenosine phosphosulfate reductase: BcerKBAB4_1344.
4. Sulfite <=> Hydrogen sulfide. Hydrogen sulfide + 3 NADP+ + 3 H2O <=> Sulfite + 3 NADPH + 3 H+ (R00858, EC 1.8.1.2). Catalysed by sulfite reductase (NADPH) flavoprotein alpha-component: BcerKBAB4_4584.

Further reactions:
Thiosulfate => Tetrathionate. 2 Thiosulfate + Decylubiquinone <=> Tetrathionate + Decylubiquinol (R07177, EC 1.8.5.2). Catalysed by thiosulfate dehydrogenase (quinone) large subunit: BcerKBAB4_0154, BcerKBAB4_4197.
3'-Phosphoadenylyl sulfate => Adenylyl sulfate. 3'-Phosphoadenylyl sulfate + H2O <=> Adenylyl sulfate + Orthophosphate (R00508, EC 3.1.3.7). Catalysed by bifunctional oligoribonuclease and PAP phosphatase NrnA: BcerKBAB4_4437.
O-Succinyl-L-homoserine + Hydrogen sulfide => Succinate + L-Homocysteine. O-Succinyl-L-homoserine + Hydrogen sulfide <=> L-Homocysteine + Succinate (R01288, EC 2.5.1.48). Catalysed by cystathionine gamma-synthase: BcerKBAB4_4110.
L-Homocysteine => Hydrogen sulfide. L-Homocysteine + H2O <=> Hydrogen sulfide + Ammonia + 2-Oxobutanoate (R01283, EC 4.4.1.2). Catalysed by cystathionine gamma-lyase / homocysteine desulfhydrase: BcerKBAB4_4219.
Hydrogen sulfide => Polysulfide. n Hydrogen sulfide + n Quinone <=> Polysulfide + n Hydroquinone (R10152, EC 1.8.5.4). Catalysed by sulfide:quinone oxidoreductase: BcerKBAB4_2337.
Thiosulfate => Sulfite. Thiosulfate + Cyanide ion <=> Sulfite + Thiocyanate (R01931, EC 2.8.1.1). Catalysed by thiosulfate/3-mercaptopyruvate sulfurtransferase: BcerKBAB4_1498.
L-Homoserine => O-Succinyl-L-homoserine. Succinyl-CoA + L-Homoserine <=> CoA + O-Succinyl-L-homoserine (R01777, EC 2.3.1.46). Catalysed by homoserine O-acetyltransferase/O-succinyltransferase: BcerKBAB4_4562; homoserine O-succinyltransferase/O-acetyltransferase: BcerKBAB4_5198.
Dimethyl sulfone => Methanesulfonic acid. Dimethyl sulfone + 2 Reduced FMN + 2 Oxygen <=> Methanesulfonic acid + Formaldehyde + 2 FMN + 2 H2O (R10203, EC 1.14.14.35). Catalysed by dimethylsulfone monooxygenase: BcerKBAB4_0878.

Other genes on the map:
BcerKBAB4_1011: sulfate ABC transporter, periplasmic sulfate-binding protein [K23163]
BcerKBAB4_1012: sulfate ABC transporter, inner membrane subunit CysT [K02046]
BcerKBAB4_1013: sulfate ABC transporter, inner membrane subunit CysW [K02047]
BcerKBAB4_1014: sulfate ABC transporter, ATPase subunit [K02045; EC 7.3.2.3]

The pathway described above: Sulfur metabolism - Bacillus mycoides KBAB4
KEGG pathway bwe00920
Class: Metabolism > Energy metabolism

Modules complete in this genome:
Cysteine biosynthesis, serine => cysteine (M00021)
